Organism: Saccharomyces cerevisiae
Category: Metabolic

Summary
The biosynthesis of cardiolipin (CL) begins in the endoplasmic reticulum. Glycerone phosphate interacts with an NADPH resulting in the release of NADP and glycerol 3-phosphate. Glycerol 3-phosphate reacts with glycerol-3-phosphate O-acyltransferase resulting in the release of 1-acyl-sn-glycerol 3-phosphate (lysophosphatidic acid or LysoPA). The resulting compound reacts with an acyl-CoA via lysophosphatidate acyltransferase, resulting in the release of a phosphatidic acid (PA or 1,2-diacyl-sn-glycerol 3-phosphate). Phosphatidic acid is transported to the mitochondrial outer membrane. Once in, it gets transported into the mitochondrial inner membrane. The phosphatidic acid reacts with cytidine triphosphate through a phosphatidate cytidyltransferase resulting in the release of a CDP-diacylglycerol (CDP-DG). The resulting compound reacts with a glycerol 3-phosphate through a CDP-diacylglycerol-glycerol-3-phosphate 3-phosphatidyltransferase resulting in the release of cytidine monophosphate and phosphatidylglycerophosphate (PGP). PGP reacts with phosphatidylglycerophosphatase GEP4 resulting in the release of phosphatidylglycerol (PG). PG reacts with a CDP-DG through a cardiolipin synthase resulting in the release of CL and cytidine monophosphate. Cardiolipin remodelling begins with the removal of an acyl chain to form 1-monolysocardiolipin (1-MLCL) via the lipase Cld1p. This is followed by the enzyme Taz1p transferring an acyl chain from a phospholipid (e.g. phosphatidylcholine) to reform cardiolipin.

Steps
1. Hydrogen Ion + Glycerone phosphate + NADPH => NADP + Glycerol 3-phosphate
2. (2E)-Hexadecenoyl-CoA + Glycerol 3-phosphate => Coenzyme A + 1-palmitoylglycerol 3-phosphate; catalyst: Glycerol-3-phosphate O-acyltransferase (GPT2, SCT1)
3. Palmityl-CoA + 1-palmitoylglycerol 3-phosphate => Coenzyme A + PA(12:0/14:1(11Z)); catalyst: oleoyl-CoA: lysophosphatidate acyltransferase (LOA1, ALE1, TGL4, SLC1, TGL5)
4. Transport: PA(12:0/14:1(11Z)) [Endoplasmic Reticulum] => PA(12:0/14:1(11Z)) [Mitochondrial Outer Membrane]; transporter: ERMES COMPLEX (MMM1, MDM12, MDM10, MDM34)
5. Transport: PA(12:0/14:1(11Z)) [Mitochondrial Outer Membrane] => PA(12:0/14:1(11Z)) [Inner Membrane]; transporter: Ups1/Mdm35p heterodimer (UPS1, MDM35)
6. PA(12:0/14:1(11Z)) + Cytidine triphosphate + Hydrogen Ion => CDP-DG(12:0/14:1(11Z)) + Pyrophosphate; catalyst: Phosphatidate cytidylyltransferase (CDS1, TAM41); EC 2.7.7.41
7. CDP-DG(12:0/14:1(11Z)) + Glycerol 3-phosphate => Cytidine monophosphate + PGP(16:0/16:0) + Hydrogen Ion; catalyst: CDP-diacylglycerol--glycerol-3-phosphate 3-phosphatidyltransferase (PGS1); EC 2.7.8.5
8. Water + PGP(16:0/16:0) => PG(16:0/16:0) + Phosphate; catalyst: Phosphatidylglycerophosphatase GEP4, mitochondrial (GEP4); EC 3.1.3.27
9. PG(16:0/16:0) + CDP-DG(14:1(11Z)/24:1(11Z)) => Cytidine monophosphate + Hydrogen Ion + CL(12:0/14:1(11Z)/14:1(11Z)/24:1(11Z)); catalyst: Cardiolipin synthase (CMP-forming) (CRD1); EC 2.7.8.41
10. CL(12:0/14:1(11Z)/14:1(11Z)/24:1(11Z)) => CL(12:0/14:1(11Z)/14:1(11Z)/24:1(11Z)) (the change is not specified)
11. CL(12:0/14:1(11Z)/14:1(11Z)/24:1(11Z)) => 1-MLCL(0:0/16:0/16:0/16:0); catalyst: lipase Cldp1 (CENPK1137D_3078)
12. 1-MLCL(0:0/16:0/16:0/16:0) => 2-MLCL(16:0/16:0/16:0/0:0)
13. 2-MLCL(16:0/16:0/16:0/0:0) => 2-MLCL(16:0/16:0/16:0/0:0) (the change is not specified)
14. 2-MLCL(16:0/16:0/16:0/0:0) => CL(12:0/14:1(11Z)/14:1(11Z)/24:1(11Z)); catalyst: transacylase Taz1p (CENPK1137D_1833)

Proteins
Glycerol-3-phosphate O-acyltransferase 2 (GPT2, P36148); Glycerol-3-phosphate O-acyltransferase 1 (SCT1, P32784); acyl-CoA:lyso-phospholipid acyltransferase (ALE1, Q08548); Probable 1-acyl-sn-glycerol-3-phosphate acyltransferase (SLC1, P33333); Lipase 4 (TGL4, P36165); Lysophosphatidic acid:oleoyl-CoA acyltransferase 1 (LOA1, Q06508); Lipase 5 (TGL5, Q12043); CDP-diacylglycerol--glycerol-3-phosphate 3-phosphatidyltransferase (PGS1, P25578); Phosphatidate cytidylyltransferase, mitochondrial (TAM41, P53230); Phosphatidylglycerophosphatase GEP4, mitochondrial (GEP4, P38812); Protein UPS1, mitochondrial (UPS1, Q05776); Mitochondrial distribution and morphology protein 34 (MDM34, P53083); Phosphatidate cytidylyltransferase (CDS1, P38221); Mitochondrial distribution and morphology protein 35 (MDM35, O60200); Maintenance of mitochondrial morphology protein 1 (MMM1, P41800); Mitochondrial distribution and morphology protein 10 (MDM10, P18409); Mitochondrial distribution and morphology protein 12 (MDM12, Q92328); Cardiolipin synthase (CMP-forming) (CRD1, Q07560); lipase Cldp1 (CENPK1137D_3078, N1P9W4); transacylase Taz1p (CENPK1137D_1833, N1NWI7)

Metabolites
(2E)-Hexadecenoyl-CoA; 1-MLCL(0:0/16:0/16:0/16:0); 1-palmitoylglycerol 3-phosphate; 2-MLCL(16:0/16:0/16:0/0:0); CDP-DG(12:0/14:1(11Z)); CDP-DG(14:1(11Z)/24:1(11Z)); CL(12:0/14:1(11Z)/14:1(11Z)/24:1(11Z)); Coenzyme A; Cytidine monophosphate; Cytidine triphosphate; Glycerol 3-phosphate; Glycerone phosphate; Hydrogen Ion; NADP; NADPH; PA(12:0/14:1(11Z)); PG(16:0/16:0); PGP(16:0/16:0); Palmityl-CoA; Phosphate; Pyrophosphate; Water

Pathway: Cardiolipin Biosynthesis CL(12:0/14:1(11Z)/14:1(11Z)/24:1(11Z)) (SMP0005567, PW006365)